A KEGG organism pathway
Organism: Colwellia sp. PAMC 20917 (Prokaryotes > Bacteria > other Gammaproteobacteria > Colwellia)
Genes are placed on KEGG's reference pathway by orthology. The organism may not use every step.

Reaction sequence 1:
(1) L-Glutamate => N-Acetyl-L-glutamate. Acetyl-CoA + L-Glutamate <=> CoA + N-Acetyl-L-glutamate (R00259, EC 2.3.1.1). Catalysed by argininosuccinate lyase / amino-acid N-acetyltransferase: A3Q34_12330; amino-acid N-acetyltransferase: A3Q34_12335.
(2) N-Acetyl-L-glutamate => N-Acetyl-L-glutamate 5-phosphate. ATP + N-Acetyl-L-glutamate <=> ADP + N-Acetyl-L-glutamate 5-phosphate (R02649, EC 2.7.2.8). Catalysed by acetylglutamate kinase: A3Q34_12315.
(3) N-Acetyl-L-glutamate 5-phosphate => N-Acetyl-L-glutamate 5-semialdehyde. N-Acetyl-L-glutamate 5-semialdehyde + Orthophosphate + NADP+ <=> N-Acetyl-L-glutamate 5-phosphate + NADPH + H+ (R03443, EC 1.2.1.38). Catalysed by N-acetyl-gamma-glutamyl-phosphate reductase: A3Q34_12310.
(4) N-Acetyl-L-glutamate 5-semialdehyde => N-Acetylornithine. N-Acetylornithine + 2-Oxoglutarate <=> N-Acetyl-L-glutamate 5-semialdehyde + L-Glutamate (R02283, EC 2.6.1.11). Catalysed by acetylornithine/N-succinyldiaminopimelate aminotransferase: A3Q34_12765.
(5) N-Acetylornithine => L-Ornithine. N-Acetylornithine + H2O <=> Acetate + L-Ornithine (R00669, EC 3.5.1.16). Catalysed by acetylornithine deacetylase: A3Q34_12305.

Reaction sequence 2:
(1) Carbamoyl phosphate + L-Ornithine => L-Citrulline. Carbamoyl phosphate + L-Ornithine <=> Orthophosphate + L-Citrulline (R01398, EC 2.1.3.3). Catalysed by ornithine carbamoyltransferase: A3Q34_12320.
(2) L-Citrulline + L-Aspartate => N-(L-Arginino)succinate. ATP + L-Citrulline + L-Aspartate <=> AMP + Diphosphate + N-(L-Arginino)succinate (R01954, EC 6.3.4.5). Catalysed by argininosuccinate synthase: A3Q34_12325.
(3) N-(L-Arginino)succinate => L-Arginine + Fumarate. N-(L-Arginino)succinate <=> Fumarate + L-Arginine (R01086, EC 4.3.2.1). Catalysed by argininosuccinate lyase / amino-acid N-acetyltransferase: A3Q34_12330.

Reaction sequence 3 (genes listed for only part of it):
(1) Ammonia => L-Glutamine. ATP + L-Glutamate + Ammonia <=> ADP + Orthophosphate + L-Glutamine (R00253, EC 6.3.1.2). Catalysed by glutamine synthetase: glnA (A3Q34_08840).
(2) L-Glutamine => Carbamoyl phosphate. 2 ATP + L-Glutamine + HCO3- + H2O <=> 2 ADP + Orthophosphate + L-Glutamate + Carbamoyl phosphate (R00575, EC 6.3.5.5). Catalysed by carbamoyl-phosphate synthase large subunit: carB (A3Q34_17355); carbamoyl-phosphate synthase small subunit: A3Q34_17350.
(3) Carbamoyl phosphate => L-Citrulline. Reaction R01398 (A3Q34_12320), as in step 1 of reaction sequence 2.
(4) L-Citrulline => N-(L-Arginino)succinate. Reaction R01954 (A3Q34_12325), as in step 2 of reaction sequence 2.
(5) N-(L-Arginino)succinate => L-Arginine. Reaction R01086 (A3Q34_12330), as in step 3 of reaction sequence 2.
(6) L-Arginine => CO2 + Ammonia. Reaction R13308. No gene is listed for this step.

Further reactions:
N-Acetyl-L-citrulline => L-Citrulline. N-Acetyl-L-citrulline + H2O <=> Acetate + L-Citrulline (R09107, EC 3.5.1.16). Catalysed by acetylornithine deacetylase: A3Q34_12305.
L-Glutamate <=> Ammonia. L-Glutamate + NAD+ + H2O <=> 2-Oxoglutarate + Ammonia + NADH + H+ (R00243, EC 1.4.1.2). Catalysed by glutamate dehydrogenase: A3Q34_17970.
L-Glutamine => Ammonia. L-Glutamine + H2O <=> L-Glutamate + Ammonia (R00256, EC 3.5.1.2, 6.3.5.5). Catalysed by glutaminase: A3Q34_07030; carbamoyl-phosphate synthase large subunit: carB; carbamoyl-phosphate synthase small subunit: A3Q34_17350.
Urea => Ammonia + HCO3-. Urea + 2 H2O <=> HCO3- + 2 Ammonia (R13420, EC 3.5.1.5). Catalysed by urease subunit alpha: ureC (A3Q34_02875); urease subunit beta: ureB (A3Q34_02870); urease subunit gamma: ureA (A3Q34_02865).
2-Oxoglutarate => L-Glutamate. L-Alanine + 2-Oxoglutarate <=> Pyruvate + L-Glutamate (R00258, EC 2.6.1.2). Catalysed by alanine-synthesizing transaminase: A3Q34_02935.
2-Oxoglutarate => L-Glutamate. L-Aspartate + 2-Oxoglutarate <=> Oxaloacetate + L-Glutamate (R00355, EC 2.6.1.1). Catalysed by aspartate aminotransferase: A3Q34_09910.

The pathway described above: Arginine biosynthesis - Colwellia sp. PAMC 20917
KEGG pathway coz00220
Class: Metabolism > Amino acid metabolism

Modules complete in this genome:
Ornithine biosynthesis, glutamate => ornithine (M00028)
Arginine biosynthesis, ornithine => arginine (M00844)
